A KEGG organism pathway
Organism: Hydrogenophaga sp. BPS33 (Prokaryotes > Bacteria > Betaproteobacteria > Hydrogenophaga)
Derived from the reference map by orthology, which does not show that the pathway is active here.

[Interactions and regulation (reference wiring, genes placed by orthology)]
  F9K07_19120 [fhaB]/F9K07_28085 [fhaB] is linked to Glycolipid (relation type not given).

[Genes]
  F9K07_20915: fimbrial biogenesis outer membrane usher protein [K07347]
  F9K07_25770: HlyD family type I secretion periplasmic adaptor subunit [K11003]
  F9K07_01650: type I secretion system permease/ATPase [K11004]
  F9K07_25775: type I secretion system permease/ATPase [K11004]
  F9K07_21720: TolC family outer membrane protein [K12340]
  F9K07_19120: filamentous hemagglutinin N-terminal domain-containing protein [K15125]
  F9K07_28085: filamentous hemagglutinin N-terminal domain-containing protein [K15125]

The pathway described above: Pertussis - Hydrogenophaga sp. BPS33
KEGG pathway hyn05133
Class: Human Diseases > Infectious disease: bacterial
